# Degradation of aromatic compounds - Leptospira weilii
KEGG pathway lwl01220
Organism: Leptospira weilii (Prokaryotes > Bacteria > Spirochaetota > Leptospira)
The steps and any description are KEGG's general ones. This genome's genes are matched to them by orthology.
Class: Pathway map

Reactions:
- trans-Cinnamate => cis-3-(3-Carboxyethenyl)-3,5-cyclohexadiene-1,2-diol. trans-Cinnamate + Oxygen + NADH + H+ <=> cis-3-(3-Carboxyethenyl)-3,5-cyclohexadiene-1,2-diol + NAD+ (R06783, EC 1.14.12.19). Catalysed by 3-phenylpropionate/trans-cinnamate dioxygenase ferredoxin component: FHG68_16820.
- Phenol => 4-Hydroxybenzoate. 4-Hydroxybenzoate <=> Phenol + CO2 (R01238, EC 4.1.1.61). Catalysed by flavin prenyltransferase: FHG68_10520.
- Phenylpropanoate => cis-3-(Carboxy-ethyl)-3,5-cyclo-hexadiene-1,2-diol. Phenylpropanoate + Oxygen + NADH + H+ <=> cis-3-(Carboxy-ethyl)-3,5-cyclo-hexadiene-1,2-diol + NAD+ (R06782, EC 1.14.12.19). Catalysed by 3-phenylpropionate/trans-cinnamate dioxygenase ferredoxin component: FHG68_16820.
